2,5-xylenol and 3,5-xylenol degradation in an organism or community that the file does not name
Subsystem of Rectum.out.p_ctg.gfa.seq.fa.len.circular.fa.192 (ParkinsonLab/ChickenGIT_modeling), a genome-scale metabolic model of an organism or community that the file does not name. It holds 5 reactions and 2 genes.

1. Phenylethylalcohol:NAD+ oxidoreductase, EC 1.1.1.1
   NAD + 2-phenylethanol <-> H+ + NADH + alpha-Tolualdehyde  (cytosol)
   Genes: Rectum_out_p_ctg_gfa_seq_fa_len_circular_151793_152941

2. 4-Hydroxyphenylethanol:NAD+ oxidoreductase, EC 1.1.1.1
   NAD + Tyrosol <-> H+ + NADH + 4-Hydroxyphenylacetaldehyde  (cytosol)
   Genes: Rectum_out_p_ctg_gfa_seq_fa_len_circular_151793_152941

3. p-Methylbenzaldehyde:NADP+ oxidoreductase, EC 1.2.1.28
   H2O + NADP + p-Tolualdehyde <-> 2 H+ + NADPH + Toluate  (cytosol)
   Genes: Rectum_out_p_ctg_gfa_seq_fa_len_circular_154177_155604

4. rxn03934, EC 1.2.1.28
   H2O + NADP + o-Tolualdehyde <-> 2 H+ + NADPH + o-Toluate  (cytosol)
   Genes: Rectum_out_p_ctg_gfa_seq_fa_len_circular_154177_155604

5. rxn03935, EC 1.2.1.28
   H2O + NADP + m-Tolualdehyde <-> 2 H+ + NADPH + m-toluate  (cytosol)
   Genes: Rectum_out_p_ctg_gfa_seq_fa_len_circular_154177_155604